Transport in Oscillibacter sp. CAG:155 (metagenomic species pangenome msp_0391)
Subsystem of Gut microbiome atlas model msp_0391, a genome-scale metabolic model of Oscillibacter sp. CAG:155 (metagenomic species pangenome msp_0391). It holds 155 reactions.
The model file names no subsystems; reactions are grouped by the subsystem or pathway that their identifiers have in BiGG, VMH, KEGG or MetaCyc, so a group may be only a fragment of its pathway.

- Cl- [boundary] <-> Cl- [cytosol]. t_Cl, no gene assigned.
- Sulfate [boundary] <-> Sulfate [cytosol]. t_Sulfate, no gene assigned.
- Cu2+ [boundary] <-> Cu2+ [cytosol]. t_Cu2+, no gene assigned.
- Mg [boundary] <-> Mg [cytosol]. t_Mg, no gene assigned.
- Ca2+ [boundary] <-> Ca2+ [cytosol]. t_Ca2+, no gene assigned.
- NH3 [boundary] <-> NH3 [cytosol]. t_NH3, no gene assigned.
- H2O [boundary] <-> H2O [cytosol]. t_H2O, no gene assigned.
- Biomass [boundary] <-> Biomass [cytosol]. t_Biomass, no gene assigned.
- Butyrate [boundary] <-> Butyrate [cytosol]. t_Butyrate, no gene assigned.
- D-Lactate [boundary] <-> D-Lactate [cytosol]. t_D-Lactate, no gene assigned.
- Ethanol [boundary] <-> Ethanol [cytosol]. t_Ethanol, no gene assigned.
- Formate [boundary] <-> Formate [cytosol]. t_Formate, no gene assigned.
- H2 [boundary] <-> H2 [cytosol]. t_H2, no gene assigned.
- L-Lactate [boundary] <-> L-Lactate [cytosol]. t_L-Lactate, no gene assigned.
- Nitrite [boundary] <-> Nitrite [cytosol]. t_Nitrite, no gene assigned.
- Phosphate [boundary] <-> Phosphate [cytosol]. t_Phosphate, no gene assigned.
- Propionate [boundary] <-> Propionate [cytosol]. t_Propionate, no gene assigned.
- O2 [boundary] <-> O2 [cytosol]. t_O2, no gene assigned.
- D-Glucose [boundary] <-> D-Glucose [cytosol]. t_D-Glucose, no gene assigned.
- CO2 [boundary] <-> CO2 [cytosol]. t_CO2, no gene assigned.
- Acetate [boundary] <-> Acetate [cytosol]. t_Acetate, no gene assigned.
- Succinate [boundary] <-> Succinate [cytosol]. t_Succinate, no gene assigned.
- (S,S)-2,3-Butanediol [boundary] <-> (S,S)-2,3-Butanediol [cytosol]. t_(S,S)-2,3-Butanediol, no gene assigned.
- H2S [boundary] <-> H2S [cytosol]. t_H2S, no gene assigned.
- Fe2+ [boundary] <-> Fe2+ [cytosol]. t_Fe2, no gene assigned.
- fe3 [boundary] <-> fe3 [cytosol]. t_fe3, no gene assigned.
- Acetaldehyde [boundary] <-> Acetaldehyde [cytosol]. t_Acetaldehyde, no gene assigned.
- Adenosine [boundary] <-> Adenosine [cytosol]. t_Adenosine, no gene assigned.
- Allantoin [boundary] <-> Allantoin [cytosol]. t_Allantoin, no gene assigned.
- AMP [boundary] <-> AMP [cytosol]. t_AMP, no gene assigned.
- Amylotriose [boundary] <-> Amylotriose [cytosol]. t_Amylotriose, no gene assigned.
- BIOT [boundary] <-> BIOT [cytosol]. t_BIOT, no gene assigned.
- Choline [boundary] <-> Choline [cytosol]. t_Choline, no gene assigned.
- Cytidine [boundary] <-> Cytidine [cytosol]. t_Cytidine, no gene assigned.
- Cytosine [boundary] <-> Cytosine [cytosol]. t_Cytosine, no gene assigned.
- D-Alanine [boundary] <-> D-Alanine [cytosol]. t_DAlanine, no gene assigned.
- Deoxyadenosine [boundary] <-> Deoxyadenosine [cytosol]. t_Deoxyadenosine, no gene assigned.
- Deoxycytidine [boundary] <-> Deoxycytidine [cytosol]. t_Deoxycytidine, no gene assigned.
- Deoxyguanosine [boundary] <-> Deoxyguanosine [cytosol]. t_Deoxyguanosine, no gene assigned.
- Deoxyinosine [boundary] <-> Deoxyinosine [cytosol]. t_Deoxyinosine, no gene assigned.
- Deoxyuridine [boundary] <-> Deoxyuridine [cytosol]. t_Deoxyuridine, no gene assigned.
- D-Ribose [boundary] <-> D-Ribose [cytosol]. t_DRibose, no gene assigned.
- D-Serine [boundary] <-> D-Serine [cytosol]. t_DSerine, no gene assigned.
- Glycerol [boundary] <-> Glycerol [cytosol]. t_Glycerol, no gene assigned.
- GSH [boundary] <-> GSH [cytosol]. t_GSH, no gene assigned.
- Guanine [boundary] <-> Guanine [cytosol]. t_Guanine, no gene assigned.
- H2S2O3 [boundary] <-> H2S2O3 [cytosol]. t_H2S2O3, no gene assigned.
- Heme [boundary] <-> Heme [cytosol]. t_Heme, no gene assigned.
- Homocysteine [boundary] <-> Homocysteine [cytosol]. t_Homocysteine, no gene assigned.
- HYXN [boundary] <-> HYXN [cytosol]. t_HYXN, no gene assigned.
- Inosine [boundary] <-> Inosine [cytosol]. t_Inosine, no gene assigned.
- LACT [boundary] <-> LACT [cytosol]. t_LACT, no gene assigned.
- L-Alanine [boundary] <-> L-Alanine [cytosol]. t_LAlanine, no gene assigned.
- L-Arabinose [boundary] <-> L-Arabinose [cytosol]. t_LArabinose, no gene assigned.
- L-Arginine [boundary] <-> L-Arginine [cytosol]. t_LArginine, no gene assigned.
- L-Asparagine [boundary] <-> L-Asparagine [cytosol]. t_LAsparagine, no gene assigned.
- L-Aspartate [boundary] <-> L-Aspartate [cytosol]. t_LAspartate, no gene assigned.
- L-Cysteine [boundary] <-> L-Cysteine [cytosol]. t_LCysteine, no gene assigned.
- L-Glutamate [boundary] <-> L-Glutamate [cytosol]. t_LGlutamate, no gene assigned.
- L-Glutamine [boundary] <-> L-Glutamine [cytosol]. t_LGlutamine, no gene assigned.
- L-Histidine [boundary] <-> L-Histidine [cytosol]. t_LHistidine, no gene assigned.
- L-Inositol [boundary] <-> L-Inositol [cytosol]. t_LInositol, no gene assigned.
- L-Isoleucine [boundary] <-> L-Isoleucine [cytosol]. t_LIsoleucine, no gene assigned.
- L-Leucine [boundary] <-> L-Leucine [cytosol]. t_LLeucine, no gene assigned.
- L-Lysine [boundary] <-> L-Lysine [cytosol]. t_LLysine, no gene assigned.
- L-Methionine [boundary] <-> L-Methionine [cytosol]. t_LMethionine, no gene assigned.
- L-Phenylalanine [boundary] <-> L-Phenylalanine [cytosol]. t_LPhenylalanine, no gene assigned.
- L-Threonine [boundary] <-> L-Threonine [cytosol]. t_LThreonine, no gene assigned.
- L-Tryptophan [boundary] <-> L-Tryptophan [cytosol]. t_LTryptophan, no gene assigned.
- L-Tyrosine [boundary] <-> L-Tyrosine [cytosol]. t_LTyrosine, no gene assigned.
- L-Valine [boundary] <-> L-Valine [cytosol]. t_LValine, no gene assigned.
- Maltose [boundary] <-> Maltose [cytosol]. t_Maltose, no gene assigned.
- Niacin [boundary] <-> Niacin [cytosol]. t_Niacin, no gene assigned.
- Ornithine [boundary] <-> Ornithine [cytosol]. t_Ornithine, no gene assigned.
- PPi [boundary] <-> PPi [cytosol]. t_PPi, no gene assigned.
- Pyridoxol [boundary] <-> Pyridoxol [cytosol]. t_Pyridoxol, no gene assigned.
- XAN [boundary] <-> XAN [cytosol]. t_XAN, no gene assigned.
- 5'-Deoxyadenosine [boundary] <-> 5'-Deoxyadenosine [cytosol]. t_5Deoxyadenosine, no gene assigned.
- Acetoacetate [boundary] <-> Acetoacetate [cytosol]. t_Acetoacetate, no gene assigned.
- Citrate [boundary] <-> Citrate [cytosol]. t_Citrate, no gene assigned.
- Cys-Gly [boundary] <-> Cys-Gly [cytosol]. t_CysGly, no gene assigned.
- Dulcose [boundary] <-> Dulcose [cytosol]. t_Dulcose, no gene assigned.
- Glycine [boundary] <-> Glycine [cytosol]. t_Glycine, no gene assigned.
- Glycolaldehyde [boundary] <-> Glycolaldehyde [cytosol]. t_Glycolaldehyde, no gene assigned.
- L-Proline [boundary] <-> L-Proline [cytosol]. t_LProline, no gene assigned.
- Maltohexaose [boundary] <-> Maltohexaose [cytosol]. t_Maltohexaose, no gene assigned.
- Methanol [boundary] <-> Methanol [cytosol]. t_Methanol, no gene assigned.
- N-Acetyl-D-glucosamine [boundary] <-> N-Acetyl-D-glucosamine [cytosol]. t_NAcetylDglucosamine, no gene assigned.
- PM [boundary] <-> PM [cytosol]. t_PM, no gene assigned.
- Putrescine [boundary] <-> Putrescine [cytosol]. t_Putrescine, no gene assigned.
- Pyridoxal [boundary] <-> Pyridoxal [cytosol]. t_Pyridoxal, no gene assigned.
- Riboflavin [boundary] <-> Riboflavin [cytosol]. t_Riboflavin, no gene assigned.
- Salicin [boundary] <-> Salicin [cytosol]. t_Salicin, no gene assigned.
- Sorbitol [boundary] <-> Sorbitol [cytosol]. t_Sorbitol, no gene assigned.
- Spermidine [boundary] <-> Spermidine [cytosol]. t_Spermidine, no gene assigned.
- Sucrose [boundary] <-> Sucrose [cytosol]. t_Sucrose, no gene assigned.
- Taurine [boundary] <-> Taurine [cytosol]. t_Taurine, no gene assigned.
- Thiamin [boundary] <-> Thiamin [cytosol]. t_Thiamin, no gene assigned.
- TRHL [boundary] <-> TRHL [cytosol]. t_TRHL, no gene assigned.
- Tryptamine [boundary] <-> Tryptamine [cytosol]. t_Tryptamine, no gene assigned.
- Tyramine [boundary] <-> Tyramine [cytosol]. t_Tyramine, no gene assigned.
- Uracil [boundary] <-> Uracil [cytosol]. t_Uracil, no gene assigned.
- Uridine [boundary] <-> Uridine [cytosol]. t_Uridine, no gene assigned.
- Ursin [boundary] <-> Ursin [cytosol]. t_Ursin, no gene assigned.
- Mn2+ [boundary] <-> Mn2+ [cytosol]. t_Mn2+, no gene assigned.
- Fumarate [boundary] <-> Fumarate [cytosol]. t_Fumarate, no gene assigned.
- Oxidized glutathione [boundary] <-> Oxidized glutathione [cytosol]. t_Oxidized glutathione, no gene assigned.
- Adenine [boundary] <-> Adenine [cytosol]. t_Adenine, no gene assigned.
- Nicotinamide [boundary] <-> Nicotinamide [cytosol]. t_Nicotinamide, no gene assigned.
- Co2+ [boundary] <-> Co2+ [cytosol]. t_Co2+, no gene assigned.
- D-Glutamate [boundary] <-> D-Glutamate [cytosol]. t_D-Glutamate, no gene assigned.
- Chorismate [boundary] <-> Chorismate [cytosol]. t_Chorismate, no gene assigned.
- Folate [boundary] <-> Folate [cytosol]. t_Folate, no gene assigned.
- N-Acetyl-D-mannosamine [boundary] <-> N-Acetyl-D-mannosamine [cytosol]. t_N-Acetyl-D-mannosamine, no gene assigned.
- Siroheme [boundary] <-> Siroheme [cytosol]. t_Siroheme, no gene assigned.
- Menaquinone 7 [boundary] <-> Menaquinone 7 [cytosol]. t_Menaquinone 7, no gene assigned.
- NADH [cytosol] + 5 H+ [cytosol] + Menaquinone 7 [cytosol] -> NAD [cytosol] + mql7 [cytosol] + 4 H+ [extracellularC]. NADH dehydrogenase (menaquinone-7 & 4 protons) (EC 1.6.5.3), no gene assigned.
- NADH [cytosol] + 3 H+ [cytosol] + Menaquinone 7 [cytosol] -> NAD [cytosol] + mql7 [cytosol] + 2 H+ [extracellularC]. NADH dehydrogenase (Menaquinone 7 & 2 protons), no gene assigned.
- 2-Demethylmenaquinone 8 [boundary] <-> 2-Demethylmenaquinone 8 [cytosol]. t_2-Demethylmenaquinone 8, no gene assigned.
- NADH [cytosol] + 2-Demethylmenaquinone 8 [cytosol] + H+ [extracellularC] -> NAD [cytosol] + 2-Demethylmenaquinol 8 [cytosol]. NADH dehydrogenase (demethylmenaquinone-8 & 3 protons) (periplasm) (EC 1.6.5.3), no gene assigned.
- NADH [cytosol] + 3.8 H+ [cytosol] + 2-Demethylmenaquinone 8 [cytosol] -> NAD [cytosol] + 2-Demethylmenaquinol 8 [cytosol] + 2.8 H+ [extracellularC]. NADH dehydrogenase (demethylmenaquinone-8 & 2.8 protons) (EC 1.6.5.3), no gene assigned.
- Menaquinone 8 [boundary] <-> Menaquinone 8 [cytosol]. t_Menaquinone 8, no gene assigned.
- NADH [cytosol] + 4 H+ [cytosol] + Menaquinone 8 [cytosol] -> NAD [cytosol] + Menaquinol 8 [cytosol] + 3 H+ [extracellularC]. NADH dehydrogenase (menaquinone-8 & 3 protons) (periplasm) (EC 1.6.5.3), no gene assigned.
- NADH [cytosol] + 3 H+ [cytosol] + Menaquinone 8 [cytosol] -> NAD [cytosol] + Menaquinol 8 [cytosol] + 2 H+ [extracellularC]. NADH dehydrogenase (menaquinone-8 & 2 protons) (EC 1.6.5.3), no gene assigned.
- Ubiquinone-8 [boundary] <-> Ubiquinone-8 [cytosol]. t_Ubiquinone-8, no gene assigned.
- 2-Oxobutyrate [boundary] <-> 2-Oxobutyrate [cytosol]. t_2-Oxobutyrate, no gene assigned.
- 3MOP [boundary] <-> 3MOP [cytosol]. t_3MOP, no gene assigned.
- Neu5Ac [boundary] <-> Neu5Ac [cytosol]. t_Neu5Ac, no gene assigned.
- Glycerol-3-phosphate [boundary] <-> Glycerol-3-phosphate [cytosol]. t_Glycerol-3-phosphate, no gene assigned.
- H+ [boundary] <-> H+ [cytosol]. t_H+, no gene assigned.
- Nicotinamide ribonucleotide [boundary] <-> Nicotinamide ribonucleotide [cytosol]. t_Nicotinamide ribonucleotide, no gene assigned.
- PAN [boundary] <-> PAN [cytosol]. t_PAN, no gene assigned.
- Pyridoxal phosphate [boundary] <-> Pyridoxal phosphate [cytosol]. t_Pyridoxal phosphate, no gene assigned.
- Zn2+ [boundary] <-> Zn2+ [cytosol]. t_Zn2+, no gene assigned.
- 1,2-Diacyl-sn-glycerol dioctadecanoyl [boundary] <-> 1,2-Diacyl-sn-glycerol dioctadecanoyl [cytosol]. t_1,2-Diacyl-sn-glycerol dioctadecanoyl, no gene assigned.
- meso-2,6-Diaminopimelate [boundary] <-> meso-2,6-Diaminopimelate [cytosol]. t_meso-2,6-Diaminopimelate, no gene assigned.
- L-Serine [boundary] <-> L-Serine [cytosol]. t_L-Serine, no gene assigned.
- D-Fructose [boundary] <-> D-Fructose [cytosol]. t_D-Fructose, no gene assigned.
- D-Mannose [boundary] <-> D-Mannose [cytosol]. t_D-Mannose, no gene assigned.
- Oxalate [boundary] <-> Oxalate [cytosol]. t_Oxalate, no gene assigned.
- D-Mannitol [boundary] <-> D-Mannitol [cytosol]. t_D-Mannitol, no gene assigned.
- beta D-Galactose [boundary] <-> beta D-Galactose [cytosol]. t_beta D-Galactose, no gene assigned.
- Starch [boundary] <-> Starch [cytosol]. t_Starch, no gene assigned.
- octanoate [boundary] <-> octanoate [cytosol]. t_octanoate, no gene assigned.
- Melibiose [boundary] <-> Melibiose [cytosol]. t_Melibiose, no gene assigned.
- Amylose [boundary] <-> Amylose [cytosol]. t_Amylose, no gene assigned.
- Melitose [boundary] <-> Melitose [cytosol]. t_Raffinose_Melitose, no gene assigned.
- Isovaleric acid [boundary] <-> Isovaleric acid [cytosol]. t_Isovaleric_acid, no gene assigned.
- H2O2 [boundary] <-> H2O2 [cytosol]. t_H2O2, no gene assigned.
- NADH [cytosol] + 4 H+ [cytosol] + Ubiquinone-8 [cytosol] -> NAD [cytosol] + Ubiquinol-8 [cytosol] + 3 H+ [extracellularC]. NADH dehydrogenase (ubiquinone-8 & 3 protons) (periplasm) (EC 1.6.5.3), no gene assigned.
- QH2 [cytosol] -> Q [cytosol] + 2 H+ [extracellularC]. NADH:ubiquinone oxidoreductase (EC 1.6.5.3, 1.6.99.3), no gene assigned.
- NADH [cytosol] + 5 H+ [cytosol] + Ubiquinone-8 [cytosol] -> NAD [cytosol] + Ubiquinol-8 [cytosol] + 4 H+ [extracellularC]. NADH dehydrogenase (ubiquinone-8 & 4 protons) (EC 1.6.5.3), no gene assigned.
- NADH [cytosol] + 5 H+ [cytosol] + methylmenaquinone 7 [cytosol] -> NAD [cytosol] + methymenaquinol 7 [cytosol] + 4 H+ [extracellularC]. NADH dehydrogenase (methylmenaquinone-7 & 4 protons) (EC 1.6.5.3), no gene assigned.
- NADH [cytosol] + 4.5 H+ [cytosol] + Ubiquinone-8 [cytosol] -> NAD [cytosol] + Ubiquinol-8 [cytosol] + 3.5 H+ [extracellularC]. NADH dehydrogenase (ubiquinone-8 & 3.5 protons) (EC 1.6.5.3), no gene assigned.
- Sulfite [boundary] <-> Sulfite [cytosol]. t_Sulfite, no gene assigned.